Cardiolipin Biosynthesis CL(10:0/10:0/a-25:0/a-25:0) (SMP0175665, PW177357)

Organism: Homo sapiens
Category: Metabolic

Summary:
Cardiolipin (CL) is an important component of the inner mitochondrial membrane where it constitutes about 20% of the total lipid composition. It is essential for the optimal function of numerous enzymes that are involved in mitochondrial energy metabolism (Wikipedia). Cardiolipin biosynthesis occurs mainly in the mitochondria, but there also exists an alternative synthesis route for CDP-diacylglycerol that takes place in the endoplasmic reticulum. This second route may supplement this pathway. All membrane-localized enzymes are coloured dark green in the image. First, dihydroxyacetone phosphate (or glycerone phosphate) from glycolysis is used by the cytosolic enzyme glycerol-3-phosphate dehydrogenase [NAD(+)] to synthesize sn-glycerol 3-phosphate. Second, the mitochondrial outer membrane enzyme glycerol-3-phosphate acyltransferase esterifies an acyl-group to the sn-1 position of sn-glycerol 3-phosphate to form 1-acyl-sn-glycerol 3-phosphate (lysophosphatidic acid or LPA). Third, the enzyme 1-acyl-sn-glycerol-3-phosphate acyltransferase converts LPA into phosphatidic acid (PA or 1,2-diacyl-sn-glycerol 3-phosphate) by esterifying an acyl-group to the sn-2 position of the glycerol backbone. PA is then transferred to the inner mitochondrial membrane to continue cardiolipin synthesis. Fourth, magnesium-dependent phosphatidate cytidylyltransferase catalyzes the conversion of PA into CDP-diacylglycerol. Fifth, CDP-diacylglycerol--glycerol-3-phosphate 3-phosphatidyltransferase synthesizes phosphatidylglycerophosphate (PGP). Sixth, phosphatidylglycerophosphatase and protein-tyrosine phosphatase dephosphorylates PGP to form phosphatidylglycerol (PG). Last, cardiolipin synthase catalyzes the synthesis of cardiolipin by transferring a phosphatidyl group from a second CDP-diacylglycerol to PG. It requires a divalent metal cation cofactor.

Reactions among these elements:
1. Dihydroxyacetone phosphate + NADH => Glycerol 3-phosphate + NAD; catalysed by Glycerol-3-phosphate dehydrogenase [NAD(+)], cytoplasmic (GPD1)
2. Decanoyl-CoA + Glycerol 3-phosphate => Coenzyme A + LysoPA(10:0/0:0); catalysed by Glycerol-3-phosphate acyltransferase (GPAM), glycerol-3-phosphate acyltransferase
3. LysoPA(10:0/0:0) + Decanoyl-CoA => Coenzyme A + PA(10:0/10:0); catalysed by 1-Acyl-sn-glycerol-3-phosphate acyltransferase epsilon

Proteins:
Glycerol-3-phosphate dehydrogenase [NAD(+)], cytoplasmic (GPD1, P21695); 1-Acyl-sn-glycerol-3-phosphate acyltransferase epsilon (AGPAT5, Q9NUQ2); Phosphatidate cytidylyltransferase 2 (CDS2, O95674); CDP-diacylglycerol--glycerol-3-phosphate 3-phosphatidyltransferase, mitochondrial (PGS1, Q32NB8); Phosphatidylglycerophosphatase and protein-tyrosine phosphatase 1 (PTPMT1, Q8WUK0); Cardiolipin synthase (CRLS1, Q9UJA2); Glycerol-3-phosphate acyltransferase

Genes in the diagram:
GPAM

Metabolites:
CDP-DG(10:0/10:0); CDP-DG(a-25:0/a-25:0); Coenzyme A; Cytidine monophosphate; Cytidine triphosphate; Decanoyl-CoA; Dihydroxyacetone phosphate; Glycerol 3-phosphate; Hydrogen Ion; LysoPA(10:0/0:0); NAD; NADH; PA(10:0/10:0); PG(16:0/16:0); PGP(10:0/10:0); Phosphate; Pyrophosphate; Water

References:
PMID 16678169, PMID 21173190, PMID 22409430, PMID 18238778, PMID 24549054, PMID 7772607, PMID 14702039, PMID 17974005